C1M14 (sirno/niche_expansion_data): Cell Envelope Biosynthesis
Organism: an organism or community that the file does not name
118 reactions and 45 genes.
The model file names no subsystems; reactions are grouped by the subsystem or pathway that their identifiers have in BiGG, VMH, KEGG or MetaCyc, so a group may be only a fragment of its pathway.

reaction | equation | compartment | EC | gene rule | PMID
3OAR40: 3-oxoacyl-[acyl-carrier-protein] reductase (n-C4:0) | Acetoacetyl-ACP + H+ + Nicotinamide adenine dinucleotide phosphate - reduced ⇌ (3R)-3-Hydroxyacyl-[acyl-carrier protein] + Nicotinamide adenine dinucleotide phosphate | cytosol | 1.1.1.100 | SEED_fig_6666666_289154_peg_1674 or SEED_fig_6666666_289154_peg_2470 or SEED_fig_6666666_289154_peg_2774 | -
3HAD40: 3-hydroxyacyl-[acyl-carrier-protein] dehydratase (n-C4:0) | (3R)-3-Hydroxyacyl-[acyl-carrier protein] → But-2-enoyl-[acyl-carrier protein] + H2O | cytosol | 4.2.1.58 | SEED_fig_6666666_289154_peg_1849 or SEED_fig_6666666_289154_peg_3304 | -
EAR40x: Enoyl-[acyl-carrier-protein] reductase (NADH) (n-C4:0) | But-2-enoyl-[acyl-carrier protein] + H+ + Nicotinamide adenine dinucleotide - reduced → Butyryl-ACP (n-C4:0ACP) + Nicotinamide adenine dinucleotide | cytosol | 2.3.1.- | - | -
3OAS60: 3-oxoacyl-[acyl-carrier-protein] synthase (n-C6:0) | Butyryl-ACP (n-C4:0ACP) + H+ + Malonyl-[acyl-carrier protein] → 3-Oxohexanoyl-[acyl-carrier protein] + Acyl carrier protein + CO2 | cytosol | 2.3.1.86 | SEED_fig_6666666_289154_peg_1246 or SEED_fig_6666666_289154_peg_1493 or SEED_fig_6666666_289154_peg_1496 or SEED_fig_6666666_289154_peg_1676 or SEED_fig_6666666_289154_peg_760 | -
3OAR60: 3-oxoacyl-[acyl-carrier-protein] reductase (n-C6:0) | 3-Oxohexanoyl-[acyl-carrier protein] + H+ + Nicotinamide adenine dinucleotide phosphate - reduced ⇌ (R)-3-Hydroxyhexanoyl-[acyl-carrier protein] + Nicotinamide adenine dinucleotide phosphate | cytosol | 2.3.1.86 | SEED_fig_6666666_289154_peg_1674 or SEED_fig_6666666_289154_peg_2470 or SEED_fig_6666666_289154_peg_2774 | -
3HAD60: 3-hydroxyacyl-[acyl-carrier-protein] dehydratase (n-C6:0) | (R)-3-Hydroxyhexanoyl-[acyl-carrier protein] → H2O + Trans-Hex-2-enoyl-[acyl-carrier protein] | cytosol | 4.2.1.59 | SEED_fig_6666666_289154_peg_1849 or SEED_fig_6666666_289154_peg_3304 | -
EAR60x: Enoyl-[acyl-carrier-protein] reductase (NADH) (n-C6:0) | H+ + Nicotinamide adenine dinucleotide - reduced + Trans-Hex-2-enoyl-[acyl-carrier protein] → Hexanoyl-ACP (n-C6:0ACP) + Nicotinamide adenine dinucleotide | cytosol | 2.3.1.- | - | -
3OAS80: 3-oxoacyl-[acyl-carrier-protein] synthase (n-C8:0) | H+ + Hexanoyl-ACP (n-C6:0ACP) + Malonyl-[acyl-carrier protein] → 3-Oxooctanoyl-[acyl-carrier protein] + Acyl carrier protein + CO2 | cytosol | 2.3.1.86 | SEED_fig_6666666_289154_peg_1246 or SEED_fig_6666666_289154_peg_1493 or SEED_fig_6666666_289154_peg_1496 or SEED_fig_6666666_289154_peg_1676 or SEED_fig_6666666_289154_peg_760 | -
3OAR80: 3-oxoacyl-[acyl-carrier-protein] reductase (n-C8:0) | 3-Oxooctanoyl-[acyl-carrier protein] + H+ + Nicotinamide adenine dinucleotide phosphate - reduced ⇌ (R)-3-Hydroxyoctanoyl-[acyl-carrier protein] + Nicotinamide adenine dinucleotide phosphate | cytosol | 2.3.1.86 | SEED_fig_6666666_289154_peg_1674 or SEED_fig_6666666_289154_peg_2470 or SEED_fig_6666666_289154_peg_2774 | -
3HAD80: 3-hydroxyacyl-[acyl-carrier-protein] dehydratase (n-C8:0) | (R)-3-Hydroxyoctanoyl-[acyl-carrier protein] → H2O + Trans-Oct-2-enoyl-[acyl-carrier protein] | cytosol | 4.2.1.59 | SEED_fig_6666666_289154_peg_1849 or SEED_fig_6666666_289154_peg_3304 | -
EAR80x: Enoyl-[acyl-carrier-protein] reductase (NADH) (n-C8:0) | H+ + Nicotinamide adenine dinucleotide - reduced + Trans-Oct-2-enoyl-[acyl-carrier protein] → Nicotinamide adenine dinucleotide + Octanoyl-ACP (n-C8:0ACP) | cytosol | 2.3.1.- | - | -
3OAS100: 3-oxoacyl-[acyl-carrier-protein] synthase (n-C10:0) | H+ + Malonyl-[acyl-carrier protein] + Octanoyl-ACP (n-C8:0ACP) → 3-Oxodecanoyl-[acyl-carrier protein] + Acyl carrier protein + CO2 | cytosol | 2.3.1.86 | SEED_fig_6666666_289154_peg_1246 or SEED_fig_6666666_289154_peg_1493 or SEED_fig_6666666_289154_peg_1496 or SEED_fig_6666666_289154_peg_1676 or SEED_fig_6666666_289154_peg_760 | -
3OAR100: 3-oxoacyl-[acyl-carrier-protein] reductase (n-C10:0) | 3-Oxodecanoyl-[acyl-carrier protein] + H+ + Nicotinamide adenine dinucleotide phosphate - reduced ⇌ (R)-3-Hydroxydecanoyl-[acyl-carrier protein] + Nicotinamide adenine dinucleotide phosphate | cytosol | 2.3.1.86 | SEED_fig_6666666_289154_peg_1674 or SEED_fig_6666666_289154_peg_2470 or SEED_fig_6666666_289154_peg_2774 | -
3HAD100: 3-hydroxyacyl-[acyl-carrier-protein] dehydratase (n-C10:0) | (R)-3-Hydroxydecanoyl-[acyl-carrier protein] → H2O + Trans-Dec-2-enoyl-[acyl-carrier protein] | cytosol | 4.2.1.59 | SEED_fig_6666666_289154_peg_1849 or SEED_fig_6666666_289154_peg_3304 | -
T2DECAI: Trans-2-decenoyl-ACP isomerase | Trans-Dec-2-enoyl-[acyl-carrier protein] ⇌ Cis-dec-3-enoyl-[acyl-carrier protein] (n-C10:1) | cytosol | - | SEED_fig_6666666_289154_peg_1849 | -
3OAS121: 3-oxoacyl-[acyl-carrier-protein] synthase (n-C12:1) | Cis-dec-3-enoyl-[acyl-carrier protein] (n-C10:1) + H+ + Malonyl-[acyl-carrier protein] → 3-oxo-cis-dodec-5-enoyl-[acyl-carrier protein] + Acyl carrier protein + CO2 | cytosol | 2.3.1.41 | SEED_fig_6666666_289154_peg_1246 or SEED_fig_6666666_289154_peg_1493 or SEED_fig_6666666_289154_peg_1496 or SEED_fig_6666666_289154_peg_760 | -
3OAR121: 3-oxoacyl-[acyl-carrier-protein] reductase (n-C12:1) | 3-oxo-cis-dodec-5-enoyl-[acyl-carrier protein] + H+ + Nicotinamide adenine dinucleotide phosphate - reduced → (R)-3-hydroxy-cis-dodec-5-enoyl-[acyl-carrier protein] + Nicotinamide adenine dinucleotide phosphate | cytosol | 1.1.1.100 | SEED_fig_6666666_289154_peg_1674 or SEED_fig_6666666_289154_peg_2470 or SEED_fig_6666666_289154_peg_2774 | -
3HAD121: 3-hydroxyacyl-[acyl-carrier-protein] dehydratase (n-C12:1) | (R)-3-hydroxy-cis-dodec-5-enoyl-[acyl-carrier protein] → H2O + Trans-3-cis-5-dodecenoyl-[acyl-carrier protein] | cytosol | 4.2.1.61 | SEED_fig_6666666_289154_peg_1849 or SEED_fig_6666666_289154_peg_3304 | -
EAR121x: Enoyl-[acyl-carrier-protein] reductase (NADH) (n-C12:1) | H+ + Nicotinamide adenine dinucleotide - reduced + Trans-3-cis-5-dodecenoyl-[acyl-carrier protein] → Cis-dodec-5-enoyl-[acyl-carrier protein] (n-C12:1) + Nicotinamide adenine dinucleotide | cytosol | 1.3.1.9 | - | -
3OAS141: 3-oxoacyl-[acyl-carrier-protein] synthase (n-C14:1) | Cis-dodec-5-enoyl-[acyl-carrier protein] (n-C12:1) + H+ + Malonyl-[acyl-carrier protein] → 3-oxo-cis-myristol-7-eoyl-[acyl-carrier protein] + Acyl carrier protein + CO2 | cytosol | 2.3.1.41 | SEED_fig_6666666_289154_peg_1246 or SEED_fig_6666666_289154_peg_1493 or SEED_fig_6666666_289154_peg_1496 or SEED_fig_6666666_289154_peg_760 | -
3OAR141: 3-oxoacyl-[acyl-carrier-protein] reductase (n-C14:1) | 3-oxo-cis-myristol-7-eoyl-[acyl-carrier protein] + H+ + Nicotinamide adenine dinucleotide phosphate - reduced → (R)-3-hydroxy-cis-myristol-7-eoyl-[acyl-carrier protein] + Nicotinamide adenine dinucleotide phosphate | cytosol | 1.1.1.100 | SEED_fig_6666666_289154_peg_1674 or SEED_fig_6666666_289154_peg_2470 or SEED_fig_6666666_289154_peg_2774 | -
3HAD141: 3-hydroxyacyl-[acyl-carrier-protein] dehydratase (n-C14:1) | (R)-3-hydroxy-cis-myristol-7-eoyl-[acyl-carrier protein] → H2O + Trans-3-cis-7-myristoleoyl-[acyl-carrier protein] | cytosol | 4.2.1.61 | SEED_fig_6666666_289154_peg_1849 or SEED_fig_6666666_289154_peg_3304 | -
EAR141x: Enoyl-[acyl-carrier-protein] reductase (NADH) (n-C14:1) | H+ + Nicotinamide adenine dinucleotide - reduced + Trans-3-cis-7-myristoleoyl-[acyl-carrier protein] → Nicotinamide adenine dinucleotide + Cis-tetradec-7-enoyl-[acyl-carrier protein] (n-C14:1) | cytosol | 1.3.1.9 | - | -
3OAS161: 3-oxoacyl-[acyl-carrier-protein] synthase (n-C16:1) | H+ + Malonyl-[acyl-carrier protein] + Cis-tetradec-7-enoyl-[acyl-carrier protein] (n-C14:1) → 3-oxo-cis-palm-9-eoyl-[acyl-carrier protein] + Acyl carrier protein + CO2 | cytosol | 2.3.1.41 | SEED_fig_6666666_289154_peg_1246 or SEED_fig_6666666_289154_peg_1493 or SEED_fig_6666666_289154_peg_1496 or SEED_fig_6666666_289154_peg_760 | -
3OAR161: 3-oxoacyl-[acyl-carrier-protein] reductase (n-C16:1) | 3-oxo-cis-palm-9-eoyl-[acyl-carrier protein] + H+ + Nicotinamide adenine dinucleotide phosphate - reduced → (R)-3-hydroxy-cis-palm-9-eoyl-[acyl-carrier protein] + Nicotinamide adenine dinucleotide phosphate | cytosol | 1.1.1.100 | SEED_fig_6666666_289154_peg_1674 or SEED_fig_6666666_289154_peg_2470 or SEED_fig_6666666_289154_peg_2774 | -
3HAD161: 3-hydroxyacyl-[acyl-carrier-protein] dehydratase (n-C16:1) | (R)-3-hydroxy-cis-palm-9-eoyl-[acyl-carrier protein] → H2O + Trans-3-cis-9-palmitoleoyl-[acyl-carrier protein] | cytosol | 4.2.1.61 | SEED_fig_6666666_289154_peg_1849 or SEED_fig_6666666_289154_peg_3304 | -
EAR161y: Enoyl-[acyl-carrier-protein] reductase (NADPH) (n-C16:1) | H+ + Nicotinamide adenine dinucleotide phosphate - reduced + Trans-3-cis-9-palmitoleoyl-[acyl-carrier protein] → Cis-hexadec-9-enoyl-[acyl-carrier protein] (n-C16:1) + Nicotinamide adenine dinucleotide phosphate | cytosol | 1.3.1.10 | - | -
3OAS181: 3-oxoacyl-[acyl-carrier-protein] synthase (n-C18:1) | H+ + Cis-hexadec-9-enoyl-[acyl-carrier protein] (n-C16:1) + Malonyl-[acyl-carrier protein] → 3-oxo-cis-vacc-11-enoyl-[acyl-carrier protein] + Acyl carrier protein + CO2 | cytosol | 2.3.1.179 | SEED_fig_6666666_289154_peg_1246 or SEED_fig_6666666_289154_peg_1493 or SEED_fig_6666666_289154_peg_1496 or SEED_fig_6666666_289154_peg_1676 or SEED_fig_6666666_289154_peg_760 | -
3OAR181: 3-oxoacyl-[acyl-carrier-protein] reductase (n-C18:1) | 3-oxo-cis-vacc-11-enoyl-[acyl-carrier protein] + H+ + Nicotinamide adenine dinucleotide phosphate - reduced → (R)-3-hydroxy-cis-vacc-11-enoyl-[acyl-carrier protein] + Nicotinamide adenine dinucleotide phosphate | cytosol | 1.1.1.100 | SEED_fig_6666666_289154_peg_1674 or SEED_fig_6666666_289154_peg_2470 or SEED_fig_6666666_289154_peg_2774 | -
3HAD181: 3-hydroxyacyl-[acyl-carrier-protein] dehydratase (n-C18:1) | (R)-3-hydroxy-cis-vacc-11-enoyl-[acyl-carrier protein] → H2O + Trans-3-cis-11-vacceoyl-[acyl-carrier protein] | cytosol | 4.2.1.61 | SEED_fig_6666666_289154_peg_1849 or SEED_fig_6666666_289154_peg_3304 | -
EAR181x: Enoyl-[acyl-carrier-protein] reductase (NADH) (n-C18:1) | H+ + Nicotinamide adenine dinucleotide - reduced + Trans-3-cis-11-vacceoyl-[acyl-carrier protein] → Nicotinamide adenine dinucleotide + Cis-octadec-11-enoyl-[acyl-carrier protein] (n-C18:1) | cytosol | 1.3.1.9 | - | -
AACPS1: Acyl-[acyl-carrier-protein] synthetase (n-C14:0) | Acyl carrier protein + ATP + Tetradecanoate (n-C14:0) → AMP + Myristoyl-ACP (n-C14:0ACP) + Diphosphate | cytosol | 6.2.1.20 | SEED_fig_6666666_289154_peg_1675 or SEED_fig_6666666_289154_peg_3580 or SEED_fig_6666666_289154_peg_914 | -
3OAS160: 3-oxoacyl-[acyl-carrier-protein] synthase (n-C16:0) | H+ + Malonyl-[acyl-carrier protein] + Myristoyl-ACP (n-C14:0ACP) → 3-Oxohexadecanoyl-[acyl-carrier protein] + Acyl carrier protein + CO2 | cytosol | 2.3.1.86 | SEED_fig_6666666_289154_peg_1246 or SEED_fig_6666666_289154_peg_1493 or SEED_fig_6666666_289154_peg_1496 or SEED_fig_6666666_289154_peg_1676 or SEED_fig_6666666_289154_peg_760 | -
3OAR160: 3-oxoacyl-[acyl-carrier-protein] reductase (n-C16:0) | 3-Oxohexadecanoyl-[acyl-carrier protein] + H+ + Nicotinamide adenine dinucleotide phosphate - reduced ⇌ R-3-hydroxypalmitoyl-[acyl-carrier protein] + Nicotinamide adenine dinucleotide phosphate | cytosol | 2.3.1.86 | SEED_fig_6666666_289154_peg_1674 or SEED_fig_6666666_289154_peg_2470 or SEED_fig_6666666_289154_peg_2774 | -
3HAD160: 3-hydroxyacyl-[acyl-carrier-protein] dehydratase (n-C16:0) | R-3-hydroxypalmitoyl-[acyl-carrier protein] → H2O + Trans-Hexadec-2-enoyl-[acyl-carrier protein] | cytosol | 4.2.1.59 | SEED_fig_6666666_289154_peg_1849 or SEED_fig_6666666_289154_peg_3304 | -
EAR160y: Enoyl-[acyl-carrier-protein] reductase (NADPH) (n-C16:0) | H+ + Nicotinamide adenine dinucleotide phosphate - reduced + Trans-Hexadec-2-enoyl-[acyl-carrier protein] → Nicotinamide adenine dinucleotide phosphate + Palmitoyl-ACP (n-C16:0ACP) | cytosol | 1.3.1.10 | - | -
3OAS180: 3-oxoacyl-[acyl-carrier-protein] synthase (n-C18:0) | H+ + Malonyl-[acyl-carrier protein] + Palmitoyl-ACP (n-C16:0ACP) → 3-Oxooctadecanoyl-[acyl-carrier protein] + Acyl carrier protein + CO2 | cytosol | 2.3.1.41 | SEED_fig_6666666_289154_peg_1246 or SEED_fig_6666666_289154_peg_1493 or SEED_fig_6666666_289154_peg_1496 or SEED_fig_6666666_289154_peg_1676 or SEED_fig_6666666_289154_peg_760 | -
3OAR180: 3-oxoacyl-[acyl-carrier-protein] reductase (n-C18:0) | 3-Oxooctadecanoyl-[acyl-carrier protein] + H+ + Nicotinamide adenine dinucleotide phosphate - reduced ⇌ (R)-3-Hydroxyoctadecanoyl-[acyl-carrier protein] + Nicotinamide adenine dinucleotide phosphate | cytosol | 1.1.1.100 | SEED_fig_6666666_289154_peg_1674 or SEED_fig_6666666_289154_peg_2470 or SEED_fig_6666666_289154_peg_2774 | -
3HAD180: 3-hydroxyacyl-[acyl-carrier-protein] dehydratase (n-C18:0) | (R)-3-Hydroxyoctadecanoyl-[acyl-carrier protein] → H2O + Trans-octadec-2-enoyl-[acyl-carrier protein] | cytosol | 4.2.1.61 | SEED_fig_6666666_289154_peg_1849 or SEED_fig_6666666_289154_peg_3304 | -
EAR180x: Enoyl-[acyl-carrier-protein] reductase (NADH) (n-C18:0) | H+ + Nicotinamide adenine dinucleotide - reduced + Trans-octadec-2-enoyl-[acyl-carrier protein] → Nicotinamide adenine dinucleotide + Octadecanoyl-ACP (n-C18:0ACP) | cytosol | 1.3.1.9 | - | -
AACPS2: Acyl-[acyl-carrier-protein] synthetase  (n-C14:1) | Acyl carrier protein + ATP + Tetradecenoate (n-C14:1) → AMP + Diphosphate + Cis-tetradec-7-enoyl-[acyl-carrier protein] (n-C14:1) | cytosol | 6.2.1.20 | SEED_fig_6666666_289154_peg_1675 or SEED_fig_6666666_289154_peg_3580 or SEED_fig_6666666_289154_peg_914 | -
FA141ACPHi: Fatty-acyl-ACP hydrolase | H2O + Cis-tetradec-7-enoyl-[acyl-carrier protein] (n-C14:1) → Acyl carrier protein + H+ + Tetradecenoate (n-C14:1) | cytosol | 3.1.2.14 | SEED_fig_6666666_289154_peg_1045 | -
AACPS3: Acyl-[acyl-carrier-protein] synthetase  (n-C16:0) | Acyl carrier protein + ATP + Hexadecanoate (n-C16:0) → AMP + Palmitoyl-ACP (n-C16:0ACP) + Diphosphate | cytosol | 6.2.1.20 | SEED_fig_6666666_289154_peg_1675 or SEED_fig_6666666_289154_peg_3580 or SEED_fig_6666666_289154_peg_914 | -
FA160ACPHi: Fatty-acyl-ACP hydrolase | H2O + Palmitoyl-ACP (n-C16:0ACP) → Acyl carrier protein + H+ + Hexadecanoate (n-C16:0) | cytosol | 3.1.2.14 | SEED_fig_6666666_289154_peg_1045 | -
AACPS4: Acyl-[acyl-carrier-protein] synthetase  (n-C16:1) | Acyl carrier protein + ATP + Hexadecenoate (n-C16:1) → AMP + Cis-hexadec-9-enoyl-[acyl-carrier protein] (n-C16:1) + Diphosphate | cytosol | - | SEED_fig_6666666_289154_peg_1675 or SEED_fig_6666666_289154_peg_3580 or SEED_fig_6666666_289154_peg_914 | -
FA161ACPHi: Fatty-acyl-ACP hydrolase | H2O + Cis-hexadec-9-enoyl-[acyl-carrier protein] (n-C16:1) → Acyl carrier protein + H+ + Hexadecenoate (n-C16:1) | cytosol | 3.1.2.14 | SEED_fig_6666666_289154_peg_1045 | -
AACPS5: Acyl-[acyl-carrier-protein] synthetase  (n-C18:1) | Acyl carrier protein + ATP + Octadecenoate (n-C18:1) → AMP + Cis-octadec-11-enoyl-[acyl-carrier protein] (n-C18:1) + Diphosphate | cytosol | - | SEED_fig_6666666_289154_peg_1675 or SEED_fig_6666666_289154_peg_3580 or SEED_fig_6666666_289154_peg_914 | -
AACPS6: Acyl-[acyl-carrier-protein] synthetase  (n-C18:0) | Acyl carrier protein + ATP + Octadecanoate (n-C18:0) → AMP + Octadecanoyl-ACP (n-C18:0ACP) + Diphosphate | cytosol | 6.2.1.20 | SEED_fig_6666666_289154_peg_1675 or SEED_fig_6666666_289154_peg_3580 or SEED_fig_6666666_289154_peg_914 | -
AACPS7: Acyl-[acyl-carrier-protein] synthetase  (n-C12:0) | Acyl carrier protein + ATP + Dodecanoate (n-C12:0) → AMP + Dodecanoyl-ACP (n-C12:0ACP) + Diphosphate | cytosol | 6.2.1. | SEED_fig_6666666_289154_peg_1675 or SEED_fig_6666666_289154_peg_3580 or SEED_fig_6666666_289154_peg_914 | -
3OAS140: 3-oxoacyl-[acyl-carrier-protein] synthase (n-C14:0) | Dodecanoyl-ACP (n-C12:0ACP) + H+ + Malonyl-[acyl-carrier protein] → 3-Oxotetradecanoyl-[acyl-carrier protein] + Acyl carrier protein + CO2 | cytosol | 2.3.1.86 | SEED_fig_6666666_289154_peg_1246 or SEED_fig_6666666_289154_peg_1493 or SEED_fig_6666666_289154_peg_1496 or SEED_fig_6666666_289154_peg_1676 or SEED_fig_6666666_289154_peg_760 | -
3OAR140: 3-oxoacyl-[acyl-carrier-protein] reductase (n-C14:0) | 3-Oxotetradecanoyl-[acyl-carrier protein] + H+ + Nicotinamide adenine dinucleotide phosphate - reduced ⇌ (R)-3-Hydroxytetradecanoyl-[acyl-carrier protein] + Nicotinamide adenine dinucleotide phosphate | cytosol | 2.3.1.86 | SEED_fig_6666666_289154_peg_1674 or SEED_fig_6666666_289154_peg_2470 or SEED_fig_6666666_289154_peg_2774 | -
3HAD140: 3-hydroxyacyl-[acyl-carrier-protein] dehydratase (n-C14:0) | (R)-3-Hydroxytetradecanoyl-[acyl-carrier protein] → H2O + Trans-Tetradec-2-enoyl-[acyl-carrier protein] | cytosol | 4.2.1.59 | SEED_fig_6666666_289154_peg_1849 or SEED_fig_6666666_289154_peg_3304 | -
EAR140x: Enoyl-[acyl-carrier-protein] reductase (NADH) (n-C14:0) | H+ + Nicotinamide adenine dinucleotide - reduced + Trans-Tetradec-2-enoyl-[acyl-carrier protein] → Myristoyl-ACP (n-C14:0ACP) + Nicotinamide adenine dinucleotide | cytosol | 2.3.1.- | - | -
FA140ACPHi: Fatty-acyl-ACP hydrolase | H2O + Myristoyl-ACP (n-C14:0ACP) → Acyl carrier protein + H+ + Tetradecanoate (n-C14:0) | cytosol | 3.1.2.14 | SEED_fig_6666666_289154_peg_1045 | -
AACPS8: Acyl-[acyl-carrier-protein] synthetase  (n-C10:0) | Acyl carrier protein + ATP + Decanoate (n-C10:0) → AMP + Decanoyl-ACP (n-C10:0ACP) + Diphosphate | cytosol | 6.2.1.20 | SEED_fig_6666666_289154_peg_1675 or SEED_fig_6666666_289154_peg_3580 or SEED_fig_6666666_289154_peg_914 | -
3OAS120: 3-oxoacyl-[acyl-carrier-protein] synthase (n-C12:0) | Decanoyl-ACP (n-C10:0ACP) + H+ + Malonyl-[acyl-carrier protein] → 3-Oxododecanoyl-[acyl-carrier protein] + Acyl carrier protein + CO2 | cytosol | 2.3.1.86 | SEED_fig_6666666_289154_peg_1246 or SEED_fig_6666666_289154_peg_1493 or SEED_fig_6666666_289154_peg_1496 or SEED_fig_6666666_289154_peg_1676 or SEED_fig_6666666_289154_peg_760 | -
3OAR120: 3-oxoacyl-[acyl-carrier-protein] reductase (n-C12:0) | 3-Oxododecanoyl-[acyl-carrier protein] + H+ + Nicotinamide adenine dinucleotide phosphate - reduced ⇌ (R)-3-Hydroxydodecanoyl-[acyl-carrier protein] + Nicotinamide adenine dinucleotide phosphate | cytosol | 2.3.1.86 | SEED_fig_6666666_289154_peg_1674 or SEED_fig_6666666_289154_peg_2470 or SEED_fig_6666666_289154_peg_2774 | -
3HAD120: 3-hydroxyacyl-[acyl-carrier-protein] dehydratase (n-C12:0) | (R)-3-Hydroxydodecanoyl-[acyl-carrier protein] → H2O + Trans-Dodec-2-enoyl-[acyl-carrier protein] | cytosol | 4.2.1.59 | SEED_fig_6666666_289154_peg_1849 or SEED_fig_6666666_289154_peg_3304 | -
EAR120y: Enoyl-[acyl-carrier-protein] reductase (NADPH) (n-C12:0) | H+ + Nicotinamide adenine dinucleotide phosphate - reduced + Trans-Dodec-2-enoyl-[acyl-carrier protein] → Dodecanoyl-ACP (n-C12:0ACP) + Nicotinamide adenine dinucleotide phosphate | cytosol | 2.3.1.86 | - | -
FA120ACPHi: Fatty-acyl-ACP hydrolase | Dodecanoyl-ACP (n-C12:0ACP) + H2O → Acyl carrier protein + Dodecanoate (n-C12:0) + H+ | cytosol | 3.1.2.21 | SEED_fig_6666666_289154_peg_1045 | -
AACPS9: Acyl-[acyl-carrier-protein] synthetase  (n-C8:0) | Acyl carrier protein + ATP + Octanoate (n-C8:0) → AMP + Octanoyl-ACP (n-C8:0ACP) + Diphosphate | cytosol | 6.2.1. | SEED_fig_6666666_289154_peg_1675 or SEED_fig_6666666_289154_peg_3580 or SEED_fig_6666666_289154_peg_914 | -
FA80ACPHi: Fatty-acyl-ACP hydrolase | H2O + Octanoyl-ACP (n-C8:0ACP) → Acyl carrier protein + H+ + Octanoate (n-C8:0) | cytosol | 3.1.2.21 | SEED_fig_6666666_289154_peg_1045 | -
FA100ACPHi: Fatty-acyl-ACP hydrolase | Decanoyl-ACP (n-C10:0ACP) + H2O → Acyl carrier protein + Decanoate (n-C10:0) + H+ | cytosol | 3.1.2.21 | SEED_fig_6666666_289154_peg_1045 | -
ALAALAr: D-alanine-D-alanine ligase (reversible) | 2 D-Alanine + ATP ⇌ ADP + D-Alanyl-D-alanine + H+ + Phosphate | cytosol | 6.3.2.4 | SEED_fig_6666666_289154_peg_1224 | -
UGMDDS: UDP-N-acetylmuramoyl-L-alanyl-D-glutamyl-meso-2,6-diaminopimeloyl-D-alanyl-D-alanine synthetase | D-Alanyl-D-alanine + ATP + UDP-N-acetylmuramoyl-L-alanyl-D-gamma-glutamyl-meso-2,6-diaminopimelate → ADP + H+ + Phosphate + UDP-N-acetylmuramoyl-L-alanyl-D-glutamyl-meso-2,6-diaminopimeloyl-D-alanyl-D-alanine | cytosol | 6.3.2.10 | SEED_fig_6666666_289154_peg_1230 | -
PAPPT3: Phospho-N-acetylmuramoyl-pentapeptide-transferase (meso-2,6-diaminopimelate) | Undecaprenyl phosphate + UDP-N-acetylmuramoyl-L-alanyl-D-glutamyl-meso-2,6-diaminopimeloyl-D-alanyl-D-alanine → Undecaprenyl-diphospho-N-acetylmuramoyl-L-alanyl-D-glutamyl-meso-2,6-diaminopimeloyl-D-alanyl-D-alanine + UMP | cytosol | 2.7.8.13 | SEED_fig_6666666_289154_peg_1229 | -
UAGPT3: UDP-N-acetylglucosamine-N-acetylmuramyl-(pentapeptide)pyrophosphoryl-undecaprenol N-acetylglucosamine transferase | UDP-N-acetyl-D-glucosamine + Undecaprenyl-diphospho-N-acetylmuramoyl-L-alanyl-D-glutamyl-meso-2,6-diaminopimeloyl-D-alanyl-D-alanine → H+ + Undecaprenyl-diphospho-N-acetylmuramoyl-(N-acetylglucosamine)-L-ala-D-glu-meso-2,6-diaminopimeloyl-D-ala-D-ala + UDP | cytosol | 2.4.1.227 | SEED_fig_6666666_289154_peg_1226 | -
FACOAL100t2pp: Fatty-acid-CoA ligase (decanoate transport via vectoral Co-A coupling) | ATP [cytosol] + Coenzyme A [cytosol] + Decanoate (n-C10:0) [periplasm] + H+ [periplasm] → AMP [cytosol] + Decanoyl-CoA (n-C10:0CoA) [cytosol] + H+ [cytosol] + Diphosphate [cytosol] | several | - | SEED_fig_6666666_289154_peg_2716 or SEED_fig_6666666_289154_peg_781 | -
FACOAE100: Fatty-acid-CoA thioesterase (decanoate) | Decanoyl-CoA (n-C10:0CoA) + H2O → Coenzyme A + Decanoate (n-C10:0) + H+ | cytosol | 3.1.2.2 | SEED_fig_6666666_289154_peg_1874 | -
FACOAL120t2pp: Fatty-acid-CoA ligase (dodecanoate transport via vectoral Co-A coupling) | ATP [cytosol] + Coenzyme A [cytosol] + Dodecanoate (n-C12:0) [periplasm] + H+ [periplasm] → AMP [cytosol] + Dodecanoyl-CoA (n-C12:0CoA) [cytosol] + H+ [cytosol] + Diphosphate [cytosol] | several | - | SEED_fig_6666666_289154_peg_2716 or SEED_fig_6666666_289154_peg_781 | -
FACOAE120: Fatty-acid-CoA thioesterase (dodecanoate) | Dodecanoyl-CoA (n-C12:0CoA) + H2O → Coenzyme A + Dodecanoate (n-C12:0) + H+ | cytosol | 3.1.2.2 | SEED_fig_6666666_289154_peg_1874 | -
FACOAL140t2pp: Fatty-acid-CoA ligase (tetradecanoate transport via vectoral Co-A coupling) | ATP [cytosol] + Coenzyme A [cytosol] + H+ [periplasm] + Tetradecanoate (n-C14:0) [periplasm] → AMP [cytosol] + H+ [cytosol] + Diphosphate [cytosol] + Tetradecanoyl-CoA (n-C14:0CoA) [cytosol] | several | - | SEED_fig_6666666_289154_peg_2716 or SEED_fig_6666666_289154_peg_781 | -
FACOAE140: Fatty-acid-CoA thioesterase (tetradecanoate) | H2O + Tetradecanoyl-CoA (n-C14:0CoA) → Coenzyme A + H+ + Tetradecanoate (n-C14:0) | cytosol | 3.1.2.2 | SEED_fig_6666666_289154_peg_1874 | -
FACOAL141t2pp: Fatty-acid-CoA ligase (tetradecenoate transport via vectoral Co-A coupling) | ATP [cytosol] + Coenzyme A [cytosol] + H+ [periplasm] + Tetradecenoate (n-C14:1) [periplasm] → AMP [cytosol] + H+ [cytosol] + Diphosphate [cytosol] + Tetradecenoyl-CoA (n-C14:1CoA) [cytosol] | several | - | SEED_fig_6666666_289154_peg_2716 or SEED_fig_6666666_289154_peg_781 | -
FACOAE141: Fatty-acid-CoA thioesterase (tetradecenoate) | H2O + Tetradecenoyl-CoA (n-C14:1CoA) → Coenzyme A + H+ + Tetradecenoate (n-C14:1) | cytosol | - | SEED_fig_6666666_289154_peg_1874 | -
FACOAL160t2pp: Fatty-acid-CoA ligase (hexadecanoate transport via vectoral Co-A coupling) | ATP [cytosol] + Coenzyme A [cytosol] + H+ [periplasm] + Hexadecanoate (n-C16:0) [periplasm] → AMP [cytosol] + H+ [cytosol] + Palmitoyl-CoA (n-C16:0CoA) [cytosol] + Diphosphate [cytosol] | several | - | SEED_fig_6666666_289154_peg_2716 or SEED_fig_6666666_289154_peg_781 | -
FACOAE160: Fatty-acid-CoA thioesterase (hexadecanoate) | H2O + Palmitoyl-CoA (n-C16:0CoA) → Coenzyme A + H+ + Hexadecanoate (n-C16:0) | cytosol | 3.1.2.22 | SEED_fig_6666666_289154_peg_1874 | -
FACOAL161t2pp: Fatty-acid-CoA ligase (hexadecenoate transport via vectoral Co-A coupling) | ATP [cytosol] + Coenzyme A [cytosol] + H+ [periplasm] + Hexadecenoate (n-C16:1) [periplasm] → AMP [cytosol] + H+ [cytosol] + Hexadecenoyl-CoA (n-C16:1CoA) [cytosol] + Diphosphate [cytosol] | several | - | SEED_fig_6666666_289154_peg_2716 or SEED_fig_6666666_289154_peg_781 | -
FACOAE161: Fatty-acid-CoA thioesterase (hexadecenoate) | H2O + Hexadecenoyl-CoA (n-C16:1CoA) → Coenzyme A + H+ + Hexadecenoate (n-C16:1) | cytosol | - | SEED_fig_6666666_289154_peg_1874 | -
FACOAL180t2pp: Fatty-acid-CoA ligase (octadecanoate transport via vectoral Co-A coupling) | ATP [cytosol] + Coenzyme A [cytosol] + H+ [periplasm] + Octadecanoate (n-C18:0) [periplasm] → AMP [cytosol] + H+ [cytosol] + Diphosphate [cytosol] + Stearoyl-CoA (n-C18:0CoA) [cytosol] | several | - | SEED_fig_6666666_289154_peg_2716 or SEED_fig_6666666_289154_peg_781 | -
FACOAE180: Fatty-acid-CoA thioesterase (octadecanoate) | H2O + Stearoyl-CoA (n-C18:0CoA) → Coenzyme A + H+ + Octadecanoate (n-C18:0) | cytosol | 3.1.2.2 | SEED_fig_6666666_289154_peg_1874 | -
FACOAL181t2pp: Fatty-acid-CoA ligase (octadecenoate transport via vectoral Co-A coupling) | ATP [cytosol] + Coenzyme A [cytosol] + H+ [periplasm] + Octadecenoate (n-C18:1) [periplasm] → AMP [cytosol] + H+ [cytosol] + Octadecenoyl-CoA (n-C18:1CoA) [cytosol] + Diphosphate [cytosol] | several | - | SEED_fig_6666666_289154_peg_2716 or SEED_fig_6666666_289154_peg_781 | -
FACOAE181: Fatty-acid-CoA thioesterase (octadecenoate) | H2O + Octadecenoyl-CoA (n-C18:1CoA) → Coenzyme A + H+ + Octadecenoate (n-C18:1) | cytosol | - | SEED_fig_6666666_289154_peg_1874 | -
FACOAL60t2pp: Fatty-acid-CoA ligase (hexanoate transport via vectoral Co-A coupling) | ATP [cytosol] + Coenzyme A [cytosol] + H+ [periplasm] + Hexanoate (n-C6:0) [periplasm] → AMP [cytosol] + H+ [cytosol] + Hexanoyl-CoA (n-C6:0CoA) [cytosol] + Diphosphate [cytosol] | several | - | SEED_fig_6666666_289154_peg_2716 or SEED_fig_6666666_289154_peg_781 | -
FACOAE60: Fatty-acid-CoA thioesterase (hexanoate) | H2O + Hexanoyl-CoA (n-C6:0CoA) → Coenzyme A + H+ + Hexanoate (n-C6:0) | cytosol | - | SEED_fig_6666666_289154_peg_1874 | -
FACOAL80t2pp: Fatty-acid-CoA ligase (octanoate transport via vectoral Co-A coupling) | ATP [cytosol] + Coenzyme A [cytosol] + H+ [periplasm] + Octanoate (n-C8:0) [periplasm] → AMP [cytosol] + H+ [cytosol] + Octanoyl-CoA (n-C8:0CoA) [cytosol] + Diphosphate [cytosol] | several | - | SEED_fig_6666666_289154_peg_2716 or SEED_fig_6666666_289154_peg_781 | -
FACOAE80: Fatty-acid-CoA thioesterase (octanoate) | H2O + Octanoyl-CoA (n-C8:0CoA) → Coenzyme A + H+ + Octanoate (n-C8:0) | cytosol | - | SEED_fig_6666666_289154_peg_1874 | -
G1PACT: Glucosamine-1-phosphate N-acetyltransferase | Acetyl-CoA + D-Glucosamine 1-phosphate → N-Acetyl-D-glucosamine 1-phosphate + Coenzyme A + H+ | cytosol | 2.3.1.157 | SEED_fig_6666666_289154_peg_170 | -
UAGDP: UDP-N-acetylglucosamine diphosphorylase | N-Acetyl-D-glucosamine 1-phosphate + H+ + UTP → Diphosphate + UDP-N-acetyl-D-glucosamine | cytosol | 2.7.7.23 | SEED_fig_6666666_289154_peg_170 | -
UAGCVT: UDP-N-acetylglucosamine 1-carboxyvinyltransferase | Phosphoenolpyruvate + UDP-N-acetyl-D-glucosamine → Phosphate + UDP-N-acetyl-3-O-(1-carboxyvinyl)-D-glucosamine | cytosol | 2.5.1.7 | SEED_fig_6666666_289154_peg_3122 | -
UAPGR: UDP-N-acetylenolpyruvoylglucosamine reductase | H+ + Nicotinamide adenine dinucleotide phosphate - reduced + UDP-N-acetyl-3-O-(1-carboxyvinyl)-D-glucosamine → Nicotinamide adenine dinucleotide phosphate + UDP-N-acetylmuramate | cytosol | 1.3.1.98 | SEED_fig_6666666_289154_peg_838 | -
UAMAS: UDP-N-acetylmuramoyl-L-alanine synthetase | L-Alanine + ATP + UDP-N-acetylmuramate → ADP + H+ + Phosphate + UDP-N-acetylmuramoyl-L-alanine | cytosol | 6.3.2.8 | SEED_fig_6666666_289154_peg_1225 | -
UAMAGS: UDP-N-acetylmuramoyl-L-alanyl-D-glutamate synthetase | ATP + D-Glutamate + UDP-N-acetylmuramoyl-L-alanine → ADP + H+ + Phosphate + UDP-N-acetylmuramoyl-L-alanyl-D-glutamate | cytosol | 6.3.2.9 | SEED_fig_6666666_289154_peg_1228 | -
UAAGDS: UDP-N-acetylmuramoyl-L-alanyl-D-glutamyl-meso-2,6-diaminopimelate synthetase | Meso-2,6-Diaminoheptanedioate + ATP + UDP-N-acetylmuramoyl-L-alanyl-D-glutamate → ADP + H+ + Phosphate + UDP-N-acetylmuramoyl-L-alanyl-D-gamma-glutamyl-meso-2,6-diaminopimelate | cytosol | 6.3.2.13 | SEED_fig_6666666_289154_peg_1231 | -
G1PCTYT: Alpha-D-glucose cytidylyltransferase | CTP + D-Glucose 1-phosphate + H+ ⇌ Diphosphate + CDP-glucose | cytosol | 2.7.7.33 | - | -
CDPGLC46DH: CDP glucose 4 6 dehydratase | CDP-glucose → H2O + CDP-4-dehydro-6-deoxy-D-glucose | cytosol | 4.2.1.45 | - | -
CDP4D6DGLCRx: CDP 4 dehydro 6 deoxyglucose reductase | H+ + Nicotinamide adenine dinucleotide - reduced + CDP-4-dehydro-6-deoxy-D-glucose → H2O + Nicotinamide adenine dinucleotide + CDP-4-dehydro-3-6-dideoxy-D-glucose | cytosol | - | - | -
CDPABEQS: CDP abequose synthase | H+ + Nicotinamide adenine dinucleotide - reduced + CDP-4-dehydro-3-6-dideoxy-D-glucose → Nicotinamide adenine dinucleotide + CDP-abequose | cytosol | - | - | -
G1PTT: Glucose-1-phosphate thymidylyltransferase | DTTP + D-Glucose 1-phosphate + H+ → DTDPglucose + Diphosphate | cytosol | 2.7.7.24 | SEED_fig_6666666_289154_peg_1528 | -
TDPGDH: DTDPglucose 4,6-dehydratase | DTDPglucose → DTDP-4-dehydro-6-deoxy-D-glucose + H2O | cytosol | 4.2.1.46 | SEED_fig_6666666_289154_peg_1525 or SEED_fig_6666666_289154_peg_3370 | -
TDPDRE: DTDP-4-dehydrorhamnose 3,5-epimerase | DTDP-4-dehydro-6-deoxy-D-glucose → DTDP-4-dehydro-6-deoxy-L-mannose | cytosol | 5.1.3.13 | SEED_fig_6666666_289154_peg_1527 | -
TDPDRR: DTDP-4-dehydrorhamnose reductase | DTDP-4-dehydro-6-deoxy-L-mannose + H+ + Nicotinamide adenine dinucleotide phosphate - reduced → DTDP-L-rhamnose + Nicotinamide adenine dinucleotide phosphate | cytosol | 1.1.1.133 | SEED_fig_6666666_289154_peg_1526 | -
GALUi: UTP-glucose-1-phosphate uridylyltransferase (irreversible) | D-Glucose 1-phosphate + H+ + UTP → Diphosphate + UDPglucose | cytosol | 2.7.7.9 | SEED_fig_6666666_289154_peg_3267 | -
UDPGD: UDPglucose 6-dehydrogenase | H2O + 2 Nicotinamide adenine dinucleotide + UDPglucose → 3 H+ + 2 Nicotinamide adenine dinucleotide - reduced + UDP-D-glucuronate | cytosol | 1.1.1.22 | SEED_fig_6666666_289154_peg_1000 or SEED_fig_6666666_289154_peg_3266 | -
GF6PTA: Glutamine-fructose-6-phosphate transaminase | D-Fructose 6-phosphate + L-Glutamine → D-Glucosamine 6-phosphate + L-Glutamate | cytosol | 2.6.1.16 | SEED_fig_6666666_289154_peg_167 or SEED_fig_6666666_289154_peg_2670 | -
PGAMT: Phosphoglucosamine mutase | D-Glucosamine 1-phosphate ⇌ D-Glucosamine 6-phosphate | cytosol | 5.4.2.10 | SEED_fig_6666666_289154_peg_1977 or SEED_fig_6666666_289154_peg_494 | -
MAN1PT2: Mannose-1-phosphate guanylyltransferase (GDP) | GDP + H+ + D-Mannose 1-phosphate → GDP-D-mannose + Phosphate | cytosol | 2.7.7.22 | SEED_fig_6666666_289154_peg_1939 | -
MI1PP: Myo-inositol 1-phosphatase | H2O + 1D-myo-Inositol 1-phosphate → Myo-Inositol + Phosphate | cytosol | 3.1.3.25 | SEED_fig_6666666_289154_peg_972 | -
OACT: O-antigen Acetyl-Transferase | Acetyl-CoA + Undecaprenyl diphosphate galactose-rhamnose-mannose-abequose → Coenzyme A + Undecaprenyl diphosphate galactose-rhamnose-mannose-abequose-acetyl | cytosol | - | - | -
PLIPA1: Phospholipase A (phosphatidylglycerol) | H2O + 0.02 Phosphatidylglycerol (Ecoli) → H+ + 0.36 Hexadecanoate (n-C16:0) + 0.07 Hexadecenoate (n-C16:1) + 0.5 Octadecenoate (n-C18:1) + 0.02 Tetradecanoate (n-C14:0) + 0.05 Tetradecenoate (n-C14:1) + 0.02 Acyl-glycerophosphoglycerol (E.coli) | cytosol | - | SEED_fig_6666666_289154_peg_933 | -
LPLIPA1: Lysophospholipase L (acyl-glycerophosphoglycerol) | H2O + 0.02 Acyl-glycerophosphoglycerol (E.coli) → Glycerophosphoglycerol + H+ + 0.36 Hexadecanoate (n-C16:0) + 0.07 Hexadecenoate (n-C16:1) + 0.5 Octadecenoate (n-C18:1) + 0.02 Tetradecanoate (n-C14:0) + 0.05 Tetradecenoate (n-C14:1) | cytosol | - | SEED_fig_6666666_289154_peg_2371 | -
PLIPA2: Phosphlipase A (phosphatidylethanolamine) | H2O + 0.02 Phosphatidylethanolamine (ecoli) → H+ + 0.36 Hexadecanoate (n-C16:0) + 0.07 Hexadecenoate (n-C16:1) + 0.5 Octadecenoate (n-C18:1) + 0.02 Tetradecanoate (n-C14:0) + 0.05 Tetradecenoate (n-C14:1) + 0.02 Acyl-glycerophosphoethanolamine (E.coli) | cytosol | - | SEED_fig_6666666_289154_peg_933 | -
LPLIPA2: Lysophospholipase L (acyl-glycerophosphoethanolamine) | H2O + 0.02 Acyl-glycerophosphoethanolamine (E.coli) → Sn-Glycero-3-phosphoethanolamine + H+ + 0.36 Hexadecanoate (n-C16:0) + 0.07 Hexadecenoate (n-C16:1) + 0.5 Octadecenoate (n-C18:1) + 0.02 Tetradecanoate (n-C14:0) + 0.05 Tetradecenoate (n-C14:1) | cytosol | - | SEED_fig_6666666_289154_peg_2371 | -
UDCPDP: Undecaprenyl-diphosphatase | H2O + Undecaprenyl diphosphate → H+ + Phosphate + Undecaprenyl phosphate | cytosol | - | SEED_fig_6666666_289154_peg_3048 | -
UPLA4NT: Undecaprenyl phosphate 4-amino-4-deoxy L-arabinose synthase | Undecaprenyl phosphate + Uridine 5''-diphospho-{beta}-4-deoxy-4-amino-L-arabinose → Undecaprenyl phosphate-4-amino-4-deoxy-L-arabinose + UDP | cytosol | - | - | -
UDCPDPex: Undecaprenyl-diphosphatase (periplasm) | H2O + Undecaprenyl diphosphate → H+ + Phosphate + Undecaprenyl phosphate | extracellular space | - | SEED_fig_6666666_289154_peg_3048 | -
DAGK_EC: Diacylglycerol kinase | ATP + 0.02 1,2-Diacylglycerol (E.coli) → ADP + H+ + 0.02 Phosphatidate (E.coli) | cytosol | - | SEED_fig_6666666_289154_peg_111 | -
PAPA_EC: Phosphatidate phosphatase | H2O + 0.02 Phosphatidate (E.coli) → Phosphate + 0.02 1,2-Diacylglycerol (E.coli) | cytosol | - | - | -

Genes: SEED_fig_6666666_289154_peg_1849, SEED_fig_6666666_289154_peg_3304, SEED_fig_6666666_289154_peg_1674, SEED_fig_6666666_289154_peg_2470, SEED_fig_6666666_289154_peg_2774, SEED_fig_6666666_289154_peg_1246, SEED_fig_6666666_289154_peg_1493, SEED_fig_6666666_289154_peg_1496, SEED_fig_6666666_289154_peg_1676, SEED_fig_6666666_289154_peg_760, SEED_fig_6666666_289154_peg_1675, SEED_fig_6666666_289154_peg_3580, SEED_fig_6666666_289154_peg_914, SEED_fig_6666666_289154_peg_1224, SEED_fig_6666666_289154_peg_111, SEED_fig_6666666_289154_peg_1045, SEED_fig_6666666_289154_peg_1874, SEED_fig_6666666_289154_peg_2716, SEED_fig_6666666_289154_peg_781, SEED_fig_6666666_289154_peg_170, SEED_fig_6666666_289154_peg_1528, SEED_fig_6666666_289154_peg_3267, SEED_fig_6666666_289154_peg_167, SEED_fig_6666666_289154_peg_2670, SEED_fig_6666666_289154_peg_2371, SEED_fig_6666666_289154_peg_1939, SEED_fig_6666666_289154_peg_972, SEED_fig_6666666_289154_peg_1229, SEED_fig_6666666_289154_peg_1977, SEED_fig_6666666_289154_peg_494, SEED_fig_6666666_289154_peg_933, SEED_fig_6666666_289154_peg_1527, SEED_fig_6666666_289154_peg_1526, SEED_fig_6666666_289154_peg_1525, SEED_fig_6666666_289154_peg_3370, SEED_fig_6666666_289154_peg_1231, SEED_fig_6666666_289154_peg_3122, SEED_fig_6666666_289154_peg_1226, SEED_fig_6666666_289154_peg_1228, SEED_fig_6666666_289154_peg_1225, SEED_fig_6666666_289154_peg_838, SEED_fig_6666666_289154_peg_3048, SEED_fig_6666666_289154_peg_1000, SEED_fig_6666666_289154_peg_3266, SEED_fig_6666666_289154_peg_1230